Cardiolipin Biosynthesis CL(a-13:0/i-14:0/23:0/24:0) (PW397444)

Organism: Homo sapiens
Category: Metabolic

Summary
Cardiolipin (CL) is an important component of the inner mitochondrial membrane where it constitutes about 20% of the total lipid composition. It is essential for the optimal function of numerous enzymes that are involved in mitochondrial energy metabolism (Wikipedia). Cardiolipin biosynthesis occurs mainly in the mitochondria, but there also exists an alternative synthesis route for CDP-diacylglycerol that takes place in the endoplasmic reticulum. This second route may supplement this pathway. All membrane-localized enzymes are coloured dark green in the image. First, dihydroxyacetone phosphate (or glycerone phosphate) from glycolysis is used by the cytosolic enzyme glycerol-3-phosphate dehydrogenase [NAD(+)] to synthesize sn-glycerol 3-phosphate. Second, the mitochondrial outer membrane enzyme glycerol-3-phosphate acyltransferase esterifies an acyl-group to the sn-1 position of sn-glycerol 3-phosphate to form 1-acyl-sn-glycerol 3-phosphate (lysophosphatidic acid or LPA). Third, the enzyme 1-acyl-sn-glycerol-3-phosphate acyltransferase converts LPA into phosphatidic acid (PA or 1,2-diacyl-sn-glycerol 3-phosphate) by esterifying an acyl-group to the sn-2 position of the glycerol backbone. PA is then transferred to the inner mitochondrial membrane to continue cardiolipin synthesis. Fourth, magnesium-dependent phosphatidate cytidylyltransferase catalyzes the conversion of PA into CDP-diacylglycerol. Fifth, CDP-diacylglycerol--glycerol-3-phosphate 3-phosphatidyltransferase synthesizes phosphatidylglycerophosphate (PGP). Sixth, phosphatidylglycerophosphatase and protein-tyrosine phosphatase dephosphorylates PGP to form phosphatidylglycerol (PG). Last, cardiolipin synthase catalyzes the synthesis of cardiolipin by transferring a phosphatidyl group from a second CDP-diacylglycerol to PG. It requires a divalent metal cation cofactor.

Proteins
Glycerol-3-phosphate dehydrogenase [NAD(+)], cytoplasmic (GPD1, P21695); 1-Acyl-sn-glycerol-3-phosphate acyltransferase epsilon (AGPAT5, Q9NUQ2); Phosphatidate cytidylyltransferase 2 (CDS2, O95674); CDP-diacylglycerol--glycerol-3-phosphate 3-phosphatidyltransferase, mitochondrial (PGS1, Q32NB8); Phosphatidylglycerophosphatase and protein-tyrosine phosphatase 1 (PTPMT1, Q8WUK0); Cardiolipin synthase (CRLS1, Q9UJA2); Glycerol-3-phosphate acyltransferase

Genes in the diagram
GPAM

Metabolites
Anteisotridecanoyl-CoA; CDP-DG(a-13:0/i-14:0); Coenzyme A; Cytidine monophosphate; Cytidine triphosphate; Dihydroxyacetone phosphate; Glycerol 3-phosphate; Hydrogen Ion; Isotetradecanoyl-CoA; LysoPA(a-13:0/0:0); NAD; NADH; PA(a-13:0/i-14:0); PG(16:0/16:0); PGP(a-13:0/i-14:0); Phosphate; Pyrophosphate; Water

Reactions among these elements
1. Dihydroxyacetone phosphate + NADH => Glycerol 3-phosphate + NAD; catalysed by Glycerol-3-phosphate dehydrogenase [NAD(+)], cytoplasmic (GPD1)
2. Anteisotridecanoyl-CoA + Glycerol 3-phosphate => Coenzyme A + LysoPA(a-13:0/0:0); catalysed by Glycerol-3-phosphate acyltransferase (GPAM)
3. LysoPA(a-13:0/0:0) + Isotetradecanoyl-CoA => PA(a-13:0/i-14:0) + Coenzyme A; catalysed by 1-Acyl-sn-glycerol-3-phosphate acyltransferase epsilon (AGPAT5)
4. Cytidine triphosphate + PA(a-13:0/i-14:0) => Pyrophosphate + CDP-DG(a-13:0/i-14:0); catalysed by Phosphatidate cytidylyltransferase 2 (CDS2)
5. CDP-DG(a-13:0/i-14:0) + Glycerol 3-phosphate => PGP(a-13:0/i-14:0) + Cytidine monophosphate; catalysed by CDP-diacylglycerol--glycerol-3-phosphate 3-phosphatidyltransferase, mitochondrial (PGS1)

References
PMID 16678169, PMID 21173190, PMID 22409430, PMID 18238778, PMID 16460752